blankName (saracardoso/Metabolic_Models): genome-scale metabolic model of Homo sapiens
File 35_scrEXT018_IL17+ CD4 Tcells.xml.gz in the GitHub repository saracardoso/Metabolic_Models.

The model has 11894 reactions, 7131 metabolites and 3052 genes. Metabolites by compartment: cytosol 2708, extracellular 1599, mitochondria 817, endoplasmic reticulum 783, peroxisome 422, lysosome 395, Golgi apparatus 286, nucleus 120, inner mitochondria 1.

Subsystems (reactions, genes):
- Transport reactions: 4034, 586
- Exchange/demand reactions: 1497, 0
- Drug metabolism: 572, 55
- Fatty acid oxidation: 455, 65
- Peptide metabolism: 242, 0
- Bile acid biosynthesis: 230, 97
- Formation and hydrolysis of cholesterol esters: 173, 4
- Leukotriene metabolism: 169, 205
- Carnitine shuttle (endoplasmic reticular): 131, 7
- Xenobiotics metabolism: 122, 98
- Sphingolipid metabolism: 120, 134
- Nucleotide metabolism: 118, 159
- Arachidonic acid metabolism: 118, 107
- Carnitine shuttle (mitochondrial): 112, 8
- Phenylalanine, tyrosine and tryptophan biosynthesis: 106, 109
- Purine metabolism: 104, 138
- Glycerophospholipid metabolism: 94, 109
- Inositol phosphate metabolism: 87, 108
- N-glycan metabolism: 84, 69
- Keratan sulfate degradation: 76, 13
- Omega-3 fatty acid metabolism: 75, 53
- Glycerolipid metabolism: 74, 66
- Pyrimidine metabolism: 73, 75
- Steroid metabolism: 73, 92
- Fatty acid activation (cytosolic): 67, 17
- Arginine and proline metabolism: 65, 53
- Glycine, serine and threonine metabolism: 63, 50
- Retinol metabolism: 63, 99
- Fatty acid biosynthesis: 62, 22
- Acyl-CoA hydrolysis: 62, 8
- Estrogen metabolism: 62, 71
- Folate metabolism: 62, 18
- Prostaglandin biosynthesis: 61, 39
- Beta oxidation of even-chain fatty acids (mitochondrial): 59, 13
- Keratan sulfate biosynthesis: 59, 22
- Cholesterol metabolism: 57, 31
- Carnitine shuttle (cytosolic): 56, 3
- Fatty acid activation (endoplasmic reticular): 55, 11
- Tyrosine metabolism: 53, 40
- Miscellaneous: 53, 68
- Valine, leucine, and isoleucine metabolism: 52, 48
- Beta oxidation of even-chain fatty acids (peroxisomal): 50, 9
- Blood group biosynthesis: 49, 16
- Tricarboxylic acid cycle and glyoxylate/dicarboxylate metabolism: 47, 53
- Chondroitin / heparan sulfate biosynthesis: 45, 44
- Vitamin E metabolism: 45, 55
- Chondroitin sulfate degradation: 44, 17
- Glycolysis / Gluconeogenesis: 40, 81
- Cysteine and methionine metabolism: 40, 39
- Glycosphingolipid biosynthesis-lacto and neolacto series: 40, 25
- Omega-6 fatty acid metabolism: 39, 38
- Starch and sucrose metabolism: 38, 31
- Beta oxidation of unsaturated fatty acids (n-9) (peroxisomal): 38, 9
- Beta oxidation of odd-chain fatty acids (mitochondrial): 38, 12
- Alanine, aspartate and glutamate metabolism: 37, 37
- Lysine metabolism: 37, 46
- Protein degradation: 35, 21
- Pyruvate metabolism: 33, 47
- Bile acid recycling: 33, 16
- Amino sugar and nucleotide sugar metabolism: 32, 31
- Fatty acid biosynthesis (unsaturated): 32, 15
- Glycosphingolipid biosynthesis-ganglio series: 32, 24
- Nicotinate and nicotinamide metabolism: 32, 48
- Fatty acid biosynthesis (even-chain): 30, 6
- Eicosanoid metabolism: 30, 32
- Heparan sulfate degradation: 30, 13
- Pentose phosphate pathway: 29, 29
- Fatty acid biosynthesis (odd-chain): 29, 1
- Linoleate metabolism: 29, 61
- Androgen metabolism: 29, 23
- Glycosylphosphatidylinositol (GPI)-anchor biosynthesis: 29, 25
- Vitamin D metabolism: 28, 10
- Cholesterol biosynthesis 1 (Bloch pathway): 27, 21
- Biopterin metabolism: 27, 12
- Pool reactions: 25, 19
- Protein assembly: 24, 13
- Beta oxidation of poly-unsaturated fatty acids (mitochondrial): 22, 11
- Galactose metabolism: 21, 29
- Propanoate metabolism: 21, 45
- Acylglycerides metabolism: 21, 39
- Beta oxidation of phytanic acid (peroxisomal): 21, 24
- Beta oxidation of unsaturated fatty acids (n-9) (mitochondrial): 21, 14
- Glycosphingolipid metabolism: 21, 78
- Isolated: 21, 474
- Aminoacyl-tRNA biosynthesis: 20, 20
- Fatty acid elongation (even-chain): 20, 15
- O-glycan metabolism: 19, 33
- Beta oxidation of di-unsaturated fatty acids (n-6) (peroxisomal): 19, 11
- Beta oxidation of di-unsaturated fatty acids (n-6) (mitochondrial): 19, 16
- Pantothenate and CoA biosynthesis: 19, 15
- Porphyrin metabolism: 18, 18
- Fructose and mannose metabolism: 17, 27
- Glutathione metabolism: 17, 33
- Beta oxidation of unsaturated fatty acids (n-7) (mitochondrial): 17, 14
- Cholesterol biosynthesis 3 (Kandustch-Russell pathway): 16, 9
- Pentose and glucuronate interconversions: 15, 13
- Histidine metabolism: 15, 45
- Tryptophan metabolism: 14, 19
- Biotin metabolism: 14, 4
- Beta-alanine metabolism: 13, 19
- Beta oxidation of branched-chain fatty acids (mitochondrial): 13, 10
- Serotonin and melatonin biosynthesis: 13, 29
- Metabolism of other amino acids: 12, 9
- Fatty acid elongation (odd-chain): 12, 15
- Fatty acid desaturation (even-chain): 12, 6
- Dietary fiber binding: 12, 0
- Glucocorticoid biosynthesis: 11, 8
- Ascorbate and aldarate metabolism: 11, 8
- Vitamin B6 metabolism: 11, 8
- Oxidative phosphorylation: 10, 100
- ROS detoxification: 10, 4
- Terpenoid backbone biosynthesis: 10, 8
- Glycosphingolipid biosynthesis-globo series: 10, 13
- Ubiquinone synthesis: 10, 3
- Artificial reactions: 9, 0
- Protein modification: 8, 205
- Sulfur metabolism: 8, 7
- C5-branched dibasic acid metabolism: 8, 3
- Carnitine shuttle (peroxisomal): 8, 7
- Beta oxidation of unsaturated fatty acids (n-7) (peroxisomal): 8, 9
- Ether lipid metabolism: 8, 40
- Phosphatidylinositol phosphate metabolism: 8, 9
- Butanoate metabolism: 7, 18
- Riboflavin metabolism: 6, 13
- Thiamine metabolism: 6, 3
- Vitamin A metabolism: 6, 7
- Phenylalanine metabolism: 6, 3
- Cholesterol biosynthesis 2: 4, 3
- Heme synthesis: 4, 2
- Vitamin B12 metabolism: 3, 2
- Heme degradation: 3, 3
- CoA synthesis: 3, 1
- Fatty acid desaturation (odd-chain): 2, 2
- Urea cycle: 2, 1
- Hippurate metabolism: 2, 0
- Lipoic acid metabolism: 1, 1
- Beta oxidation of odd-chain fatty acids (peroxisomal): 1, 0
- Vitamin C metabolism: 1, 0
- Vitamin B2 metabolism: 1, 1
- CoA catabolism: 1, 0

Biomass reaction Protein pool for biomass reaction: 0.0721 glycyl-tRNA(gly) + 0.0801 L-alanyl-tRNA(ala) + 0.0512 L-arginyl-tRNA(arg) + 0.0375 L-asparaginyl-tRNA(asn) + 0.0556 L-aspartyl-tRNA(asp) + 0.0183 L-cysteinyl-tRNA(cys) + 0.0428 L-glutaminyl-tRNA(gln) + 0.0783 L-glutamyl-tRNA(glu) + 0.0228 L-histidyl-tRNA(his) + 0.0442 L-isoleucyl-tRNA(ile) + 0.0911 L-leucyl-tRNA(leu) + 0.0719 L-lysyl-tRNA(lys) + 0.0222 L-methionyl-tRNA(met) + 0.0368 L-phenylalanyl-tRNA(phe) + 0.051 L-prolyl-tRNA(pro) + 0.0661 L-seryl-tRNA(ser) + 0.0535 L-threonyl-tRNA(thr) + 0.0098 L-tryptophanyl-tRNA(trp) + 0.0281 L-tyrosyl-tRNA(tyr) + 0.0667 L-valyl-tRNA(val) => 0.0801 tRNA(ala) + 0.0512 tRNA(arg) + 0.0375 tRNA(asn) + 0.0556 tRNA(asp) + 0.0183 tRNA(cys) + 0.0428 tRNA(gln) + 0.0783 tRNA(glu) + 0.0721 tRNA(gly) + 0.0228 tRNA(his) + 0.0442 tRNA(ile) + 0.0911 tRNA(leu) + 0.0719 tRNA(lys) + 0.0222 tRNA(met) + 0.0368 tRNA(phe) + 0.051 tRNA(pro) + 0.0661 tRNA(ser) + 0.0535 tRNA(thr) + 0.0098 tRNA(trp) + 0.0281 tRNA(tyr) + 0.0667 tRNA(val) + protein pool biomass

Biomass reaction Lipid pool for biomass reaction: 0.1155 cholesterol + 0.0115 cholesterol-ester pool + 0.0205 CL pool + 0.5029 PC-LD pool + 0.1905 PE-LD pool + 0.0692 PI pool + 0.019 PS-LD pool + 0.0613 SM pool + 0.0096 PG-CL pool => lipid pool biomass